One subsystem of 1321939.6 (emmamglass/Bacterial_Pathogens_GENRE_Database), a genome-scale metabolic model of Helicobacter pylori UM037: 4 reactions and 6 genes.
The model file names no subsystems; reactions are grouped by the subsystem or pathway that their identifiers have in BiGG, VMH, KEGG or MetaCyc, so a group may be only a fragment of its pathway.
Identifiers like hpyi:K750_03045 are KEGG genes, often of other species, which seem to stand in for this genome's matching genes.

1. Acylamide aminohydrolase, EC 3.5.1.4
   Benzamide + H2O → Benzoate + NH3  (cytosol)
   Genes: hpyi:K750_03045 or vei:Veis_0353

2. 4-Hydroxybenzoate Carboxy-Lyase (Phenol-Forming), EC 4.1.1.61
   4-Hydroxybenzoate + H+ → Phenol + CO2  (cytosol)
   Genes: hpa:HPAG1_1437 or hpyi:K750_09015

3. Benzoyl phosphate phosphohydrolase, EC 3.6.1.7
   Benzoyl phosphate + H2O → Phosphate + H+ + Benzoate  (cytosol)
   Genes: cma:Cmaq_1977

4. vanillin:NAD oxidoreductase, EC 1.2.1.67
   Vanillin + H2O + NAD ⇌ Vanillate + NADH + 2 H+  (cytosol)
   Genes: phr:C6569_00880

Subsystem: Aminobenzoate degradation